One subsystem of Alcanivorax-pacificus (paromita98/RECONSTRUCTION-OF-GENOME-SCALE-METABOLIC-MODEL), a genome-scale metabolic model of Isoalcanivorax pacificus: 19 reactions and 8 genes.

reaction | equation | compartment | EC | gene rule | PMID
ATP:NAD+ 2'-phosphotransferase | ATP + NAD -> H+ + ADP + NADP | cytosol | 2.7.1.23 | NZ_CP004387_1_2278804_2277947 | -
ATP:NADH 2'-phosphotransferase | ATP + NADH -> H+ + ADP + NADPH | cytosol | 2.7.1.86, 2.7.1.96 | NZ_CP004387_1_1669570_1670655 | -
Isocitrate:NADP+ oxidoreductase (decarboxylating) | NADP + Isocitrate -> CO2 + 2-Oxoglutarate + NADPH | cytosol | 1.1.1.42 | NZ_CP004387_1_1989871_1991124 | -
Acetaldehyde:NADP+ oxidoreductase | H2O + NADP + Acetaldehyde -> 2 H+ + NADPH + Acetate | cytosol | 1.2.1.4 | NZ_CP004387_1_1556280_1557737 or NZ_CP004387_1_1605592_1607118 or NZ_CP004387_1_773351_771888 | -
D-glucose-6-phosphate:NADP+ 1-oxidoreductase | NADP + D-glucose-6-phosphate <-> H+ + NADPH + 6-phospho-D-glucono-1-5-lactone | cytosol | 1.1.1.49 | - | -
beta-D-Glucose-6-phosphate:NADP+ 1-oxoreductase | NADP + beta-D-Glucose 6-phosphate <-> H+ + NADPH + 6-phospho-D-glucono-1-5-lactone | cytosol | 1.1.1.49 | - | -
D-glucose-6-phosphate:NADP+ 1-oxidoreductase | NADP + 6-O-phosphonato-alpha-D-glucopyranose <-> H+ + NADPH + 6-phospho-D-glucono-1-5-lactone | cytosol | 1.1.1.49 | - | -
Isocitrate:NADP+ oxidoreductase (decarboxylating) | NADP + Isocitrate <-> H+ + NADPH + Oxalosuccinate | cytosol | 1.1.1.42 | NZ_CP004387_1_1989871_1991124 | -
oxalosuccinate carboxy-lyase (2-oxoglutarate-forming) | H+ + Oxalosuccinate -> CO2 + 2-Oxoglutarate | cytosol | 1.1.1.42 | NZ_CP004387_1_1989871_1991124 | -
Isocitrate:NADP+ oxidoreductase | NADP + D-threo-Isocitric acid <-> H+ + NADPH + Oxalosuccinate | cytosol | 1.1.1.42 | NZ_CP004387_1_1989871_1991124 | -
Isocitrate:NADP+ oxidoreductase | NADP + D-erythro-Isocitric acid <-> H+ + NADPH + Oxalosuccinate | cytosol | 1.1.1.42 | NZ_CP004387_1_1989871_1991124 | -
6-Oxohexanoate:NADP oxidoreductase | H2O + NADP + 6-Oxohexanoate <-> 2 H+ + NADPH + Adipate | cytosol | 1.2.1.4 | NZ_CP004387_1_1556292_1557737 or NZ_CP004387_1_1605592_1607118 or NZ_CP004387_1_773321_771864 | -
NAD kinase (GTP) | NAD + GTP -> H+ + NADP + GDP | cytosol | 2.7.1.23 | NZ_CP004387_1_2278804_2277947 | -
NAD kinase (dATP) | NAD + dATP -> H+ + NADP + dADP | cytosol | 2.7.1.23 | NZ_CP004387_1_2278804_2277947 | -
NAD kinase (dGTP) | NAD + dGTP -> H+ + NADP + dGDP | cytosol | 2.7.1.23 | NZ_CP004387_1_2278804_2277947 | -
NAD kinase (dCTP) | NAD + dCTP -> H+ + NADP + dCDP | cytosol | 2.7.1.23 | NZ_CP004387_1_2278804_2277947 | -
NAD kinase (dTTP) | NAD + TTP -> H+ + NADP + dTDP | cytosol | 2.7.1.23 | NZ_CP004387_1_2278804_2277947 | -
Isocitrate:NADP+ oxidoreductase (decarboxylating) | NADP + D-threo-Isocitric acid -> CO2 + 2-Oxoglutarate + NADPH | cytosol | 1.1.1.42 | NZ_CP004387_1_1989871_1991124 | -
Isocitrate:NADP+ oxidoreductase (decarboxylating) | NADP + D-erythro-Isocitric acid -> CO2 + 2-Oxoglutarate + NADPH | cytosol | 1.1.1.42 | NZ_CP004387_1_1989871_1991124 | -

Subsystem: NAD/NADP-NADH/NADPH cytosolic interconversion (yeast)